# Cardiolipin Biosynthesis CL(i-13:0/i-16:0/i-17:0/a-25:0)[rac] (SMP0569694)

Organism: Bos taurus
Category: Metabolite Pathway / Metabolic
Propagated by homology from SMP0444233

## Description
Cardiolipin (CL) is an important component of the inner mitochondrial membrane where it constitutes about 20% of the total lipid composition. It is essential for the optimal function of numerous enzymes that are involved in mitochondrial energy metabolism (Wikipedia). Cardiolipin biosynthesis occurs mainly in the mitochondria, but there also exists an alternative synthesis route for CDP-diacylglycerol that takes place in the endoplasmic reticulum. This second route may supplement this pathway. All membrane-localized enzymes are coloured dark green in the image. First, dihydroxyacetone phosphate (or glycerone phosphate) from glycolysis is used by the cytosolic enzyme glycerol-3-phosphate dehydrogenase [NAD(+)] to synthesize sn-glycerol 3-phosphate. Second, the mitochondrial outer membrane enzyme glycerol-3-phosphate acyltransferase esterifies an acyl-group to the sn-1 position of sn-glycerol 3-phosphate to form 1-acyl-sn-glycerol 3-phosphate (lysophosphatidic acid or LPA). Third, the enzyme 1-acyl-sn-glycerol-3-phosphate acyltransferase converts LPA into phosphatidic acid (PA or 1,2-diacyl-sn-glycerol 3-phosphate) by esterifying an acyl-group to the sn-2 position of the glycerol backbone. PA is then transferred to the inner mitochondrial membrane to continue cardiolipin synthesis. Fourth, magnesium-dependent phosphatidate cytidylyltransferase catalyzes the conversion of PA into CDP-diacylglycerol. Fifth, CDP-diacylglycerol--glycerol-3-phosphate 3-phosphatidyltransferase synthesizes phosphatidylglycerophosphate (PGP). Sixth, phosphatidylglycerophosphatase and protein-tyrosine phosphatase dephosphorylates PGP to form phosphatidylglycerol (PG). Last, cardiolipin synthase catalyzes the synthesis of cardiolipin by transferring a phosphatidyl group from a second CDP-diacylglycerol to PG. It requires a divalent metal cation cofactor.

## Reactions among these elements
1. Dihydroxyacetone phosphate + NADH => Glycerol 3-phosphate + NAD; enzyme: Glycerol-3-phosphate dehydrogenase [NAD(+)], cytoplasmic (GPD1)
2. Isotridecanoyl-CoA + Glycerol 3-phosphate => Coenzyme A + LysoPA(i-13:0/0:0); enzyme: Glycerol-3-phosphate acyltransferase
3. LysoPA(i-13:0/0:0) + Isohexadecanoyl-CoA => PA(i-13:0/i-16:0) + Coenzyme A; enzyme: 1-Acyl-sn-glycerol-3-phosphate acyltransferase epsilon
4. Cytidine triphosphate + PA(i-13:0/i-16:0) => Pyrophosphate + CDP-DG(i-13:0/i-16:0); enzyme: Phosphatidate cytidylyltransferase 2
5. CDP-DG(i-13:0/i-16:0) + Glycerol 3-phosphate => PGP(i-13:0/i-16:0) + Cytidine monophosphate; enzyme: CDP-diacylglycerol--glycerol-3-phosphate 3-phosphatidyltransferase, mitochondrial

## Proteins
Glycerol-3-phosphate dehydrogenase [NAD(+)], cytoplasmic (GPD1, Q5EA88); Glycerol-3-phosphate dehydrogenase [NAD(+)], cytoplasmic (GPD1, Q2HJE6); Phosphatidate cytidylyltransferase 2 (CDS2, A0JNC1); CDP-diacylglycerol--glycerol-3-phosphate 3-phosphatidyltransferase, mitochondrial (PGS1, Q2KJ28); Glycerol-3-phosphate acyltransferase; 1-Acyl-sn-glycerol-3-phosphate acyltransferase epsilon; Phosphatidylglycerophosphatase and protein-tyrosine phosphatase 1; Cardiolipin synthase

## Genes in the diagram
GPAM, AGPAT4, PTPMT1, CRLS1

## Metabolites
CDP-DG(i-13:0/i-16:0); CDP-DG(i-17:0/a-25:0); Coenzyme A; Cytidine monophosphate; Cytidine triphosphate; Dihydroxyacetone phosphate; Glycerol 3-phosphate; Hydrogen Ion; Isohexadecanoyl-CoA; Isotridecanoyl-CoA; LysoPA(i-13:0/0:0); NAD; NADH; PA(i-13:0/i-16:0); PG(16:0/16:0); PGP(i-13:0/i-16:0); Phosphate; Pyrophosphate; Water

## References
PMID 16305752, PMID 16276094, PMID 19393038